Nucleotide Salvage Pathway in an organism or community that the file does not name
Subsystem of 997 (emmaatlls/git_repository), a genome-scale metabolic model of an organism or community that the file does not name. It holds 12 reactions.
The model file names no subsystems; reactions are grouped by the subsystem or pathway that their identifiers have in BiGG, VMH, KEGG or MetaCyc, so a group may be only a fragment of its pathway.

1. Adenylate kinase (ADK1), EC 2.7.4.3
   AMP + ATP ⇌ 2 ADP  (cytosol)

2. CMP nucleosidase (CMPN), EC 3.2.2.10
   CMP + H2O → Cytosine + Alpha-D-Ribose 5-phosphate  (cytosol)

3. Cytosine deaminase (CSND), EC 3.5.4.1
   Cytosine + H2O + H+ → Ammonium + Uracil  (cytosol)

4. Uracil phosphoribosyltransferase (UPPRT), EC 2.4.2.9
   5-Phospho-alpha-D-ribose 1-diphosphate + Uracil → Diphosphate + UMP  (cytosol)

5. UMP kinase (UMPK), EC 2.7.4.14, 2.7.4.22, 2.7.4.4
   ATP + UMP ⇌ ADP + UDP  (cytosol)

6. Cytidylate kinase (CMP) (CYTK1), EC 2.7.4.14, 2.7.4.25
   ATP + CMP ⇌ ADP + CDP  (cytosol)

7. Nucleoside-diphosphate kinase (ATP:CDP) (NDPK3), EC 2.7.4.6
   ATP + CDP ⇌ ADP + CTP  (cytosol)

8. DTMP kinase (DTMPK), EC 2.7.4.12, 2.7.4.13, 2.7.4.9
   ATP + DTMP ⇌ ADP + DTDP  (cytosol)

9. Nucleoside-diphosphate kinase (ATP:dTDP) (NDPK4), EC 2.7.4.6
   ATP + DTDP ⇌ ADP + DTTP  (cytosol)

10. Guanylate kinase (GMP:ATP) (GK1), EC 2.7.4.8
   ATP + GMP ⇌ ADP + GDP  (cytosol)

11. Nucleoside-diphosphate kinase (ATP:UDP) (NDPK2), EC 2.7.4.6
   ATP + UDP ⇌ ADP + UTP  (cytosol)

12. Nucleoside-diphosphate kinase (ATP:dCDP) (NDPK7), EC 2.7.4.6
   ATP + DCDP ⇌ ADP + DCTP  (cytosol)